The Consensus Genome-Scale Metabolic Model of Yeast (hongzhonglu/digital_cell_course): Beta-alanine metabolism
Organism: Saccharomyces cerevisiae S288C
4 reactions and 3 genes.

1. aldehyde dehydrogenase (3-aminopropanal, NAD) (r_0172), EC 1.2.1.3
   3-aminopropanal + H2O + NAD => beta-alanine + 2 H+ + NADH  (cytoplasm)
   Genes: HFD1 or ALD3 or ALD2
   Evidence: PMID 12586697
   KEGG R00904; MetaNetX MNXR95748

2. beta-alanine:2-oxoglutarate aminotransferase (r_4572), EC 2.6.1.19, 2.6.1.55
   2-oxoglutarate + beta-alanine <=> L-glutamate + 3-oxopropanoate  (cytoplasm)
   KEGG R00908; MetaNetX MNXR95862
   Note: metabolites observed in metabolomics data (PR #156)

3. 3-Oxopropanoate:NAD+ oxidoreductase (decarboxylating, CoA-acetylating) (r_4573), EC 1.2.1.-, 1.2.1.18, 1.2.1.27
   CoA + NAD + 3-oxopropanoate => acetyl-CoA + CO2 + NADH  (cytoplasm)
   KEGG R00705; MetaNetX MNXR101665
   Note: metabolites observed in metabolomics data (PR #156)

4. 3-Oxopropanoate:NADP+ oxidoreductase (decarboxylating, CoA-acetylating) (r_4574), EC 1.2.1.-, 1.2.1.18
   CoA + NADP(+) + 3-oxopropanoate => acetyl-CoA + CO2 + NADPH  (cytoplasm)
   KEGG R00706; MetaNetX MNXR106650
   Note: metabolites observed in metabolomics data (PR #156)